One subsystem of AGORA2 Cutibacterium acnes HL063PA2, a genome-scale metabolic model of Cutibacterium acnes HL063PA2, version 2.01: 19 reactions and 23 genes.

- ATP + 5-Phospho-alpha-D-ribose 1-diphosphate -> Diphosphate + 1-(5-Phosphoribosyl)-ATP in the cytosol. ATP phosphoribosyltransferase (EC 2.4.2.17), encoded by 765114.3.204_1.peg.
- H2O + 1-(5-Phosphoribosyl)-ATP -> H+ + Diphosphate + 1-(5-Phosphoribosyl)-AMP in the cytosol. phosphoribosyl-ATP pyrophosphatase (EC 3.6.1.31), encoded by 765114.3.205_4.peg.
- H2O + 1-(5-Phosphoribosyl)-AMP -> 1-(5-Phosphoribosyl)-5-[(5-phosphoribosylamino)methylideneamino]imidazole-4-carboxamide in the cytosol. phosphoribosyl-AMP cyclohydrolase (EC 3.5.4.19), encoded by 765114.3.2141_5.peg.
- 1-(5-Phosphoribosyl)-5-[(5-phosphoribosylamino)methylideneamino]imidazole-4-carboxamide <-> 5-[(5-phospho-1-deoxyribulos-1-ylamino)methylideneamino]-1-(5-phosphoribosyl)imidazole-4-carboxamide in the cytosol. 1-(5-phosphoribosyl)-5-[(5-phosphoribosylamino)methylideneamino)imidazole-4-carboxamide isomerase (EC 5.3.1.16), encoded by 765114.3.2172_6.peg.
- L-glutamine + 5-[(5-phospho-1-deoxyribulos-1-ylamino)methylideneamino]-1-(5-phosphoribosyl)imidazole-4-carboxamide -> 5-Amino-1-(5-Phospho-D-ribosyl)imidazole-4-carboxamide + D-erythro-1-(Imidazol-4-yl)glycerol 3-phosphate + L-glutamate + H+ in the cytosol. Imidazole-glycerol-3-phosphate synthase (EC 2.4.2.-), encoded by 765114.3.2171_7.peg.
- D-erythro-1-(Imidazol-4-yl)glycerol 3-phosphate -> H2O + 3-(Imidazol-4-yl)-2-oxopropyl phosphate in the cytosol. imidazoleglycerol-phosphate dehydratase (EC 4.2.1.19), encoded by 765114.3.2170_8.peg.
- 2-Oxoglutarate + L-Histidinol phosphate <-> L-glutamate + 3-(Imidazol-4-yl)-2-oxopropyl phosphate in the cytosol. Histidinol-phosphate aminotransferase (EC 2.6.1.9), encoded by 765114.3.2169_9.peg.
- H2O + L-Histidinol phosphate -> L-Histidinol + phosphate in the cytosol. histidinol-phosphatase (EC 3.1.3.15), encoded by 765114.3.2290_12.peg.
- H2O + L-Histidinol + 2 NAD+ -> 3 H+ + L-histidine + 2 NADH in the cytosol. histidinol dehydrogenase (EC 1.1.1.23), encoded by 765114.3.2168_15.peg.
- L-histidine -> Ammonium + Urocanate in the cytosol. Histidase (EC 4.3.1.3), encoded by WP_002518175.1 or HMPREF9612_RS10405.
- H2O + Urocanate -> 4-Imidazolone-5-propanoate in the cytosol. Urocanase (EC 4.2.1.49), encoded by WP_002516243.1 or HMPREF9612_RS10385.
- 4-Imidazolone-5-propanoate + H2O -> N-Formimidoyl-L-glutamate + H+ in the cytosol. Imidazolonepropionase (EC 3.5.2.7), encoded by HMPREF9612_RS10400 or WP_002524477.1.
- N-Formimidoyl-L-glutamate + H2O + H+ -> Formamide + L-glutamate in the cytosol. formimidoylglutamase (EC 3.5.3.8), encoded by HMPREF9612_RS04390.
- N-Formimidoyl-L-glutamate + H2O + H+ <-> N-Formyl-L-glutamate + Ammonium in the cytosol. N-Formimino-L-glutamate iminohydrolase (EC 3.5.3.8), encoded by HMPREF9612_RS10395.
- H2O + N-Formyl-L-glutamate -> Formate + L-glutamate in the cytosol. Nforglu[c] amidohydrolase irreversible, encoded by HMPREF9612_RS10390.
- H2O + N-Formyl-L-aspartate <-> L-aspartate + Formate in the cytosol. N-Formyl-L-aspartate amidohydrolase, encoded by WP_002530476.1 or HMPREF9612_RS01980.
- L-Histidinol + NAD+ <-> H+ + L-Histidinal + NADH in the cytosol. L-histidinol:NAD+ oxidoreductase, encoded by (WP_002517847.1 or HMPREF9612_RS01195) or (HMPREF9612_RS01195 or WP_002517847.1).
- H2O + L-Histidinal + NAD+ -> 2 H+ + L-histidine + NADH in the cytosol. L-histidinal:NAD+ oxidoreductase, encoded by (HMPREF9612_RS01195 or WP_002517847.1) or (HMPREF9612_RS01195 or WP_002517847.1).
- H2O + imidazole-4-acetaldehyde + NAD+ -> 2 H+ + imidazol-4-ylacetate + NADH in the cytosol. Imidazole Acetaldeyde Dehydrogenase (EC 1.2.1.3), encoded by WP_032508596.1.

Genes: 765114.3.204_1.peg, HMPREF9612_RS04390, WP_002518175.1, HMPREF9612_RS10405, 765114.3.2168_15.peg, WP_002517847.1, HMPREF9612_RS01195, 765114.3.2290_12.peg, 765114.3.2169_9.peg, 765114.3.2171_7.peg, 765114.3.2170_8.peg, WP_032508596.1, HMPREF9612_RS10400, WP_002524477.1, WP_002530476.1, HMPREF9612_RS01980, HMPREF9612_RS10395, HMPREF9612_RS10390, 765114.3.2141_5.peg, 765114.3.205_4.peg, 765114.3.2172_6.peg, WP_002516243.1, HMPREF9612_RS10385

Subsystem: Histidine metabolism